One subsystem of P1_B11 (Mvgnu/glyclact), a genome-scale metabolic model of an organism or community that the file does not name: 21 reactions and 24 genes.
The model file names no subsystems; reactions are grouped by the subsystem or pathway that their identifiers have in BiGG, VMH, KEGG or MetaCyc, so a group may be only a fragment of its pathway.

reaction | equation | compartment | EC | gene rule | PMID
Aspartate carbamoyltransferase | L-Aspartate + Carbamoyl phosphate => N-Carbamoyl-L-aspartate + H+ + Phosphate | cytosol | 2.1.3.2 | MHIAMECG_02686 | -
Dihydroorotase | (S)-Dihydroorotate + H2O <=> N-Carbamoyl-L-aspartate + H+ | cytosol | 3.5.2.3 | MHIAMECG_02685 | -
CTP synthase (glutamine) | ATP + L-Glutamine + H2O + UTP => ADP + CTP + L-Glutamate + 2 H+ + Phosphate | cytosol | 6.3.4.2 | MHIAMECG_00629 | -
Dihydoorotic acid dehydrogenase  irreversible | (S)-Dihydroorotate + O2 => Hydrogen peroxide + Orotate | cytosol | 1.3.99.11 | MHIAMECG_02681 and MHIAMECG_02682 | -
Orotate phosphoribosyltransferase | Orotidine 5'-phosphate + Diphosphate <=> Orotate + 5-Phospho-alpha-D-ribose 1-diphosphate | cytosol | 2.4.2.10 | MHIAMECG_02679 | -
Glutamine phosphoribosyldiphosphate amidotransferase | L-Glutamine + H2O + 5-Phospho-alpha-D-ribose 1-diphosphate => L-Glutamate + Diphosphate + 5-Phospho-beta-D-ribosylamine | cytosol | 2.4.2.14 | MHIAMECG_02087 | -
Phosphoribosylglycinamide synthase | ATP + Glycine + 5-Phospho-beta-D-ribosylamine <=> ADP + N1-(5-Phospho-D-ribosyl)glycinamide + H+ + Phosphate | cytosol | 6.3.4.13 | MHIAMECG_02091 | -
Phosphoribosylglycinamide formyltransferase | 10-Formyltetrahydrofolate + N1-(5-Phospho-D-ribosyl)glycinamide <=> N2-Formyl-N1-(5-phospho-D-ribosyl)glycinamide + H+ + 5,6,7,8-Tetrahydrofolate | cytosol | 2.1.2.2 | MHIAMECG_02089 | -
Phosphoribosylaminoimidazolecarboxamide formyltransferase | 10-Formyltetrahydrofolate + 5-Amino-1-(5-Phospho-D-ribosyl)imidazole-4-carboxamide <=> 5-Formamido-1-(5-phospho-D-ribosyl)imidazole-4-carboxamide + 5,6,7,8-Tetrahydrofolate | cytosol | 2.1.2.3 | MHIAMECG_02090 | -
IMP cyclohydrolase | H2O + IMP <=> 5-Formamido-1-(5-phospho-D-ribosyl)imidazole-4-carboxamide | cytosol | 2.1.2.3, 3.5.4.10 | MHIAMECG_02090 | -
GAR transformylase-T | ATP + Formate + N1-(5-Phospho-D-ribosyl)glycinamide => ADP + N2-Formyl-N1-(5-phospho-D-ribosyl)glycinamide + H+ + Phosphate | cytosol | 2.1.2.- | MHIAMECG_03380 | -
Orotidine-5'-phosphate decarboxylase | H+ + Orotidine 5'-phosphate => CO2 + UMP | cytosol | 4.1.1.23 | MHIAMECG_02680 | -
Phosphoribosylaminoimidazolesuccinocarboxamide synthase | 5-amino-1-(5-phospho-D-ribosyl)imidazole-4-carboxylate + L-Aspartate + ATP => (S)-2-[5-Amino-1-(5-phospho-D-ribosyl)imidazole-4-carboxamido]succinate + ADP + H+ + Phosphate | cytosol | 6.3.2.6 | MHIAMECG_02083 | -
Adenylosuccinate lyase | (S)-2-[5-Amino-1-(5-phospho-D-ribosyl)imidazole-4-carboxamido]succinate <=> 5-Amino-1-(5-Phospho-D-ribosyl)imidazole-4-carboxamide + Fumarate | cytosol | 4.3.2.2 | MHIAMECG_02082 | -
Adenylsuccinate lyase | N6-(1,2-Dicarboxyethyl)-AMP <=> AMP + Fumarate | cytosol | 4.3.2.2 | MHIAMECG_02082 | -
YUMP synthetase | Alpha-D-Ribose 5-phosphate + Uracil <=> H2O + Pseudouridine 5 phosphate | cytosol | - | (MHIAMECG_02567 and MHIAMECG_04044) or (MHIAMECG_02692 and MHIAMECG_02912) | -
Adenylosuccinate synthase | L-Aspartate + GTP + IMP => N6-(1,2-Dicarboxyethyl)-AMP + GDP + 2 H+ + Phosphate | cytosol | 6.3.4.4 | MHIAMECG_01950 | -
Guanylate kinase  GMPdATP | DATP + GMP <=> DADP + GDP | cytosol | 2.7.4.8 | MHIAMECG_02665 | -
GMP reductase | GMP + 2 H+ + NADPH => IMP + NADP+ + Ammonium | cytosol | 1.7.1.7 | MHIAMECG_01214 | -
IMP dehydrogenase | H2O + IMP + NAD+ => H+ + NADH + Xanthosine 5'-phosphate | cytosol | 1.1.1.205 | MHIAMECG_01432 or MHIAMECG_04350 | -
GMP synthase | ATP + L-Glutamine + H2O + Xanthosine 5'-phosphate => AMP + L-Glutamate + GMP + 2 H+ + Diphosphate | cytosol | 6.3.5.2 | MHIAMECG_02069 | -

Subsystem: Purine and Pyrimidine Biosynthesis